One subsystem of iECSE_1348 (pascalaldo/bigg_models_data), a genome-scale metabolic model of an organism or community that the file does not name: 51 reactions and 90 genes.

1. ATP synthase (four protons for one ATP) (periplasm), EC 3.6.3.14
   4 H+ [periplasm] + Phosphate [cytosol] + ADP [cytosol] <=> H2O [cytosol] + ATP [cytosol] + 3 H+ [cytosol]
   Genes: ((ECSE_4026 and ECSE_4027 and ECSE_4028) and (ECSE_4021 and ECSE_4022 and ECSE_4023 and ECSE_4024 and ECSE_4025) and ECSE_4029) or ((ECSE_4026 and ECSE_4027 and ECSE_4028) and (ECSE_4021 and ECSE_4022 and ECSE_4023 and ECSE_4024 and ECSE_4025))

2. gamma-butyrobetainyl-CoA: carnitine CoA transferase, EC 2.8.3.21
   L-Carnitine + gamma-butyrobetainyl-CoA <=> L-Carnitinyl-CoA + gamma-butyrobetaine  (cytosol)
   Genes: ECSE_0039

3. carnitine-CoA racemase, EC 5.1.1
   L-Carnitinyl-CoA <=> D-carnitinyl-CoA  (cytosol)
   Genes: ECSE_0037

4. crotonobetainyl-CoA: carnitine CoA transferase, EC 2.8.3.21
   L-Carnitine + crotonobetainyl-CoA <=> crotonobetaine + L-Carnitinyl-CoA  (cytosol)
   Genes: ECSE_0039

5. Carnityl-CoA dehydratse, EC 4.2.1.149
   L-Carnitinyl-CoA <=> H2O + crotonobetainyl-CoA  (cytosol)
   Genes: ECSE_0037

6. Crotonobetaine-CoA Ligase
   crotonobetaine + ATP + CoA => Phosphate + crotonobetainyl-CoA + ADP  (cytosol)
   Genes: ECSE_0038

7. Carnitine-CoA Ligase
   ATP + L-Carnitine + CoA => Phosphate + L-Carnitinyl-CoA + ADP  (cytosol)
   Genes: ECSE_0038

8. D-Carnitine-CoA Ligase
   D-Carnitine + ATP + CoA => Phosphate + D-carnitinyl-CoA + ADP  (cytosol)
   Genes: ECSE_0038

9. cytochrome oxidase bd (ubiquinol-8: 2 protons) (periplasm)
   Ubiquinol-8 [cytosol] + 0.5 O2 [cytosol] + 2 H+ [cytosol] => H2O [cytosol] + 2 H+ [periplasm] + Ubiquinone-8 [cytosol]
   Genes: (ECSE_1040 and ECSE_1041) or (ECSE_0793 and ECSE_0794)

10. cytochrome oxidase bo3 (ubiquinol-8: 4 protons) (periplasm)
   Ubiquinol-8 [cytosol] + 0.5 O2 [cytosol] + 4 H+ [cytosol] => H2O [cytosol] + Ubiquinone-8 [cytosol] + 4 H+ [periplasm]
   Genes: ECSE_0454 and ECSE_0455 and ECSE_0456 and ECSE_0457

11. formate dehydrogenase (quinone-8) (periplasm)
   Formate [periplasm] + Ubiquinone-8 [cytosol] + 2 H+ [cytosol] => CO2 [periplasm] + Ubiquinol-8 [cytosol] + H+ [periplasm]
   Genes: (ECSE_4178 and ECSE_4179 and ECSE_1563) or (ECSE_1563 and ECSE_1564 and ECSE_1565)

12. glycerol-3-phosphate dehydrogenase (ubiquinone-8)
   Ubiquinone-8 + Glycerol 3-phosphate => Ubiquinol-8 + Dihydroxyacetone phosphate  (cytosol)
   Genes: (ECSE_2503 and ECSE_2504 and ECSE_2505) or ECSE_3692

13. Glucose dehydrogenase (ubiquinone-8 as acceptor) (periplasm)
   H2O [periplasm] + Ubiquinone-8 [cytosol] + D-Glucose [periplasm] => Ubiquinol-8 [cytosol] + H+ [periplasm] + D-Gluconate [periplasm]
   Genes: ECSE_0124 or ECSE_0895

14. hydrogenase (ubiquinone-8: 2 protons) (periplasm)
   H2 [cytosol] + Ubiquinone-8 [cytosol] + 2 H+ [cytosol] => Ubiquinol-8 [cytosol] + 2 H+ [periplasm]
   Genes: (ECSE_1034 and ECSE_1035 and ECSE_1036) or (ECSE_3279 and ECSE_3280 and ECSE_3281 and ECSE_3282) or (ECSE_2967 and ECSE_2968 and ECSE_2772 and ECSE_2970 and ECSE_2971 and ECSE_2972)

15. L-Lactate dehydrogenase (ubiquinone)
   L-Lactate + Ubiquinone-8 => Ubiquinol-8 + Pyruvate  (cytosol)
   Genes: ECSE_3887 or (ECSE_0323 and ECSE_0324 and ECSE_0325)

16. pyruvate oxidase
   H2O + Ubiquinone-8 + Pyruvate => Ubiquinol-8 + CO2 + Acetate  (cytosol)
   Genes: ECSE_0929

17. D-lactate dehydrogenase
   Ubiquinone-8 + D-Lactate => Ubiquinol-8 + Pyruvate  (cytosol)
   Genes: ECSE_2401

18. NADH dehydrogenase (ubiquinone-8 & 3 protons) (periplasm), EC 1.6.5.3
   Ubiquinone-8 [cytosol] + 4 H+ [cytosol] + NADH [cytosol] => NAD+ [cytosol] + Ubiquinol-8 [cytosol] + 3 H+ [periplasm]
   Genes: ECSE_2533 and ECSE_2534 and ECSE_2535 and ECSE_2536 and ECSE_2537 and ECSE_2538 and ECSE_2539 and ECSE_2540 and ECSE_2541 and ECSE_2542 and ECSE_2543 and ECSE_2544 and ECSE_2545

19. NADH dehydrogenase (ubiquinone-8 )
   Ubiquinone-8 + H+ + NADH => NAD+ + Ubiquinol-8  (cytosol)
   Genes: ECSE_1174

20. NADPH Quinone Reductase (Ubiquinone-8)
   Ubiquinone-8 + H+ + NADPH => Ubiquinol-8 + NADP+  (cytosol)
   Genes: ECSE_3309

21. NAD transhydrogenase, EC 1.6.1.1, 1.6.1.2, 1.6.1.3
   NAD+ + NADPH => NADP+ + NADH  (cytosol)
   Genes: ECSE_4257 or (ECSE_1723 and ECSE_1724)

22. Nitrate reductase (Ubiquinol-8) (periplasm)
   Ubiquinol-8 [cytosol] + Nitrate [cytosol] + 2 H+ [cytosol] => H2O [cytosol] + 2 H+ [periplasm] + Ubiquinone-8 [cytosol] + Nitrite [cytosol]
   Genes: (ECSE_1554 and ECSE_1555 and ECSE_1279 and ECSE_1278) or (ECSE_1278 and ECSE_1279 and ECSE_1280 and ECSE_1281)

23. nitrite Reductase (NADH), EC 1.7.1.15, 1.7.1.4
   Nitrite + 5 H+ + 3 NADH => 3 NAD+ + 2 H2O + Ammonium  (cytosol)
   Genes: ECSE_3627 and ECSE_3628

24. polyphosphate kinase
   ATP + Diphosphate <=> Inorganic triphosphate + ADP  (cytosol)
   Genes: ECSE_2787

25. polyphosphate kinase
   ATP + Phosphate <=> Diphosphate + ADP  (cytosol)
   Genes: ECSE_2787

26. quinol monooxygenase (Ubiquinol-8)
   Ubiquinol-8 + 2 O2 => 2 Superoxide anion + Ubiquinone-8 + 2 H+  (cytosol)
   Genes: ECSE_3310

27. succinate dehydrogenase (irreversible)
   Ubiquinone-8 + Succinate => Ubiquinol-8 + Fumarate  (cytosol)
   Genes: ECSE_0781 and ECSE_0782 and ECSE_0783 and ECSE_0784

28. NAD(P) transhydrogenase (periplasm), EC 1.6.1.1
   NADP+ [cytosol] + 2 H+ [periplasm] + NADH [cytosol] => NAD+ [cytosol] + 2 H+ [cytosol] + NADPH [cytosol]
   Genes: ECSE_1723 and ECSE_1724

29. thioredoxin reductase (NADPH), EC 1.6.4.5, 1.8.1.9
   Oxidized thioredoxin + H+ + NADPH => NADP+ + Reduced thioredoxin  (cytosol)
   Genes: (ECSE_4063 and ECSE_0946) or (ECSE_0946 and ECSE_2871)

30. cytochrome oxidase bd (menaquinol-8: 2 protons) (periplasm)
   0.5 O2 [cytosol] + 2 H+ [cytosol] + Menaquinol 8 [cytosol] => H2O [cytosol] + 2 H+ [periplasm] + Menaquinone 8 [cytosol]
   Genes: ECSE_1040 and ECSE_1041

31. Formate Dehydrogenase (menaquinone-8) (periplasm)
   Formate [periplasm] + 2 H+ [cytosol] + Menaquinone 8 [cytosol] => CO2 [periplasm] + H+ [periplasm] + Menaquinol 8 [cytosol]
   Genes: (ECSE_1563 and ECSE_1564 and ECSE_1565) or (ECSE_4178 and ECSE_4179 and ECSE_1563)

32. Dimethyl sulfoxide reductase (Menaquinol 8)
   Dimethyl sulfoxide + Menaquinol 8 => H2O + Menaquinone 8 + Dimethyl sulfide  (cytosol)
   Genes: ECSE_0952 and ECSE_0953 and ECSE_0954

33. glycerol-3-phosphate dehydrogenase (menaquinone-8)
   Menaquinone 8 + Glycerol 3-phosphate => Dihydroxyacetone phosphate + Menaquinol 8  (cytosol)
   Genes: ECSE_2503 and ECSE_2504 and ECSE_2505

34. Nitrate reductase (Menaquinol-8) (periplasm)
   Nitrate [cytosol] + 2 H+ [cytosol] + Menaquinol 8 [cytosol] => H2O [cytosol] + 2 H+ [periplasm] + Nitrite [cytosol] + Menaquinone 8 [cytosol]
   Genes: (ECSE_1554 and ECSE_1555 and ECSE_1279 and ECSE_1278) or (ECSE_1278 and ECSE_1279 and ECSE_1280 and ECSE_1281)

35. Hydrogenase (menaquinone8: 2 protons) (periplasm)
   H2 [cytosol] + 2 H+ [cytosol] + Menaquinone 8 [cytosol] => 2 H+ [periplasm] + Menaquinol 8 [cytosol]
   Genes: (ECSE_1034 and ECSE_1035 and ECSE_1036) or (ECSE_3279 and ECSE_3280 and ECSE_3281 and ECSE_3282)

36. quinol monooxygenase (menaquinol 8)
   2 O2 + Menaquinol 8 => 2 Superoxide anion + 2 H+ + Menaquinone 8  (cytosol)
   Genes: ECSE_3310

37. L-Lactate dehydrogenase (menaquinone)
   L-Lactate + Menaquinone 8 => Pyruvate + Menaquinol 8  (cytosol)
   Genes: ECSE_3887 or (ECSE_0323 and ECSE_0324 and ECSE_0325)

38. Trimethylamine N-oxide reductase (menaquinol 8)
   Trimethylamine N-oxide + H+ + Menaquinol 8 => H2O + trimethylamine + Menaquinone 8  (cytosol)
   Genes: ECSE_0952 and ECSE_0953 and ECSE_0954

39. NADH dehydrogenase (menaquinone-8 & 0 protons)
   H+ + Menaquinone 8 + NADH => NAD+ + Menaquinol 8  (cytosol)
   Genes: ECSE_1174

40. Trimethylamine N-oxide reductase (menaquinol 8) (periplasm)
   H+ [periplasm] + Trimethylamine N-oxide [periplasm] + Menaquinol 8 [cytosol] => trimethylamine [periplasm] + H2O [periplasm] + Menaquinone 8 [cytosol]
   Genes: ECSE_1058 and ECSE_1059

41. NADH dehydrogenase (menaquinone-8 & 3 protons) (periplasm), EC 1.6.5.3
   4 H+ [cytosol] + Menaquinone 8 [cytosol] + NADH [cytosol] => NAD+ [cytosol] + 3 H+ [periplasm] + Menaquinol 8 [cytosol]
   Genes: ECSE_2533 and ECSE_2534 and ECSE_2535 and ECSE_2536 and ECSE_2537 and ECSE_2538 and ECSE_2539 and ECSE_2540 and ECSE_2541 and ECSE_2542 and ECSE_2543 and ECSE_2544 and ECSE_2545

42. Dimethyl sulfoxide reductase (Menaquinol 8) (periplasm)
   Dimethyl sulfoxide [periplasm] + Menaquinol 8 [cytosol] => Dimethyl sulfide [periplasm] + H2O [periplasm] + Menaquinone 8 [cytosol]

43. NADPH Quinone Reductase (Menaquinone-8)
   H+ + Menaquinone 8 + NADPH => NADP+ + Menaquinol 8  (cytosol)
   Genes: ECSE_3309

44. Dimethyl sulfoxide reductase (Demethylmenaquinol 8)
   Dimethyl sulfoxide + 2-Demethylmenaquinol 8 => H2O + 2-Demethylmenaquinone 8 + Dimethyl sulfide  (cytosol)
   Genes: ECSE_0952 and ECSE_0953 and ECSE_0954

45. glycerol-3-phosphate dehydrogenase (demethylmenaquinone-8), EC 1.1.99.5
   2-Demethylmenaquinone 8 + Glycerol 3-phosphate => Dihydroxyacetone phosphate + 2-Demethylmenaquinol 8  (cytosol)
   Genes: ECSE_2503 and ECSE_2504 and ECSE_2505

46. Trimethylamine N-oxide reductase (demethylmenaquinol 8)
   H+ + Trimethylamine N-oxide + 2-Demethylmenaquinol 8 => H2O + 2-Demethylmenaquinone 8 + trimethylamine  (cytosol)
   Genes: ECSE_0952 and ECSE_0953 and ECSE_0954

47. Hydrogenase (Demethylmenaquinone-8: 2 protons) (periplasm), EC 1.18.99.1
   H2 [cytosol] + 2-Demethylmenaquinone 8 [cytosol] + 2 H+ [cytosol] => 2 H+ [periplasm] + 2-Demethylmenaquinol 8 [cytosol]
   Genes: (ECSE_1034 and ECSE_1035 and ECSE_1036) or (ECSE_3279 and ECSE_3280 and ECSE_3281 and ECSE_3282)

48. Trimethylamine N-oxide reductase (demethylmenaquinol 8) (periplasm)
   H+ [periplasm] + Trimethylamine N-oxide [periplasm] + 2-Demethylmenaquinol 8 [cytosol] => trimethylamine [periplasm] + 2-Demethylmenaquinone 8 [cytosol] + H2O [periplasm]
   Genes: ECSE_1058 and ECSE_1059

49. NADH dehydrogenase (demethylmenaquinone-8 & 3 protons) (periplasm), EC 1.6.5.3
   2-Demethylmenaquinone 8 [cytosol] + 4 H+ [cytosol] + NADH [cytosol] => NAD+ [cytosol] + 3 H+ [periplasm] + 2-Demethylmenaquinol 8 [cytosol]
   Genes: ECSE_2533 and ECSE_2534 and ECSE_2535 and ECSE_2536 and ECSE_2537 and ECSE_2538 and ECSE_2539 and ECSE_2540 and ECSE_2541 and ECSE_2542 and ECSE_2543 and ECSE_2544 and ECSE_2545

50. NADH dehydrogenase (demethylmenaquinone-8 & 0 protons)
   2-Demethylmenaquinone 8 + H+ + NADH => NAD+ + 2-Demethylmenaquinol 8  (cytosol)
   Genes: ECSE_1174

51. NADPH Quinone Reductase (2-Demethylmenaquinone-8)
   2-Demethylmenaquinone 8 + H+ + NADPH => NADP+ + 2-Demethylmenaquinol 8  (cytosol)
   Genes: ECSE_3309

Genes: ECSE_4026, ECSE_4027, ECSE_4028, ECSE_4021, ECSE_4022, ECSE_4023, ECSE_4024, ECSE_4025, ECSE_4029, ECSE_0039, ECSE_0038, ECSE_0037, ECSE_1040, ECSE_1041, ECSE_0793, ECSE_0794, ECSE_0454, ECSE_0455, ECSE_0456, ECSE_0457, ECSE_0952, ECSE_0953, ECSE_0954, ECSE_4178, ECSE_4179, ECSE_1563, ECSE_1564, ECSE_1565, ECSE_2503, ECSE_2504, ECSE_2505, ECSE_3692, ECSE_0124, ECSE_0895, ECSE_1034, ECSE_1035, ECSE_1036, ECSE_3279, ECSE_3280, ECSE_3281, ECSE_3282, ECSE_2967, ECSE_2968, ECSE_2772, ECSE_2970, ECSE_2971, ECSE_2972, ECSE_3887, ECSE_0323, ECSE_0324, ECSE_0325, ECSE_2401, ECSE_1174, ECSE_2533, ECSE_2534, ECSE_2535, ECSE_2536, ECSE_2537, ECSE_2538, ECSE_2539, ECSE_2540, ECSE_2541, ECSE_2542, ECSE_2543, ECSE_2544, ECSE_2545, ECSE_3309, ECSE_4257, ECSE_1723, ECSE_1724, ECSE_1554, ECSE_1555, ECSE_1279, ECSE_1278, ECSE_1280, ECSE_1281, ECSE_3627, ECSE_3628, ECSE_0929, ECSE_2787, ECSE_3310, ECSE_0781, ECSE_0782, ECSE_0783, ECSE_0784, ECSE_1058, ECSE_1059, ECSE_4063, ECSE_0946, ECSE_2871

Subsystem: Oxidative Phosphorylation